Propanoate metabolism in Escherichia coli E101
Subsystem of AGORA2 Escherichia coli E101, a genome-scale metabolic model of Escherichia coli E101, version 2.01. It holds 19 reactions and 34 genes.

1. 2-Hydroxybutyrate:NAD+ Oxidoreductase, EC 1.1.1.27
   2-Hydroxybutyrate + NAD+ ⇌ 2-Oxobutanoate + H+ + NADH  (cytosol)
   Genes: ESOG_RS05335

2. 2-Oxobutanoate formate lyase, EC 2.3.1.54
   2-Oxobutanoate + CoA → Formate + Propanoyl-CoA  (cytosol)
   Genes: (ESOG_RS17965 or ESOG_RS07510 or ESOG_RS08385 or ESOG_RS26665) or ESOG_RS17965

3. 2-Methylcitrate Synthase, EC 2.3.3.5
   H2O + Oxaloacetate + Propanoyl-CoA → 2-methylcitrate(3-) + CoA + H+  (cytosol)
   Genes: (ESOG_RS10985 or WP_001285909.1) or ESOG_RS21980

4. 2-methylcitrate dehydratase, EC 4.2.1.79
   2-methylcitrate(3-) → (Z)-but-2-ene-1,2,3-tricarboxylate + H2O  (cytosol)
   Genes: WP_001275849.1 or ESOG_RS10990

5. 2-methylisocitrate dehydratase, EC 4.2.1.99
   (Z)-but-2-ene-1,2,3-tricarboxylate + H2O → (2S,3R)-3-hydroxybutane-1,2,3-tricarboxylate  (cytosol)

6. methylisocitrate lyase, EC 4.1.3.30
   (2S,3R)-3-hydroxybutane-1,2,3-tricarboxylate ⇌ Pyruvate + Succinate  (cytosol)
   Genes: WP_000052172.1 or ESOG_RS10980

7. Malonyl CoA pyruvate carboxytransferase
   Malonyl-CoA + Pyruvate ⇌ Acetyl-CoA + Oxaloacetate  (cytosol)
   Genes: ESOG_RS23140

8. Acetate--acrylate CoA-transferase
   Acetyl-CoA + acrylate ⇌ Acetate + acryloyl-CoA(4-)  (cytosol)
   Genes: WP_000106758.1

9. S 2 Methyl 3 oxopropanoyl CoA pyruvate carboxyltransferase
   (S)-methylmalonyl-CoA(5-) + Pyruvate ⇌ Oxaloacetate + Propanoyl-CoA  (cytosol)
   Genes: ESOG_RS23140

10. Propanoyl-CoA:acetyl-CoA C-acyltransferase
   choloyl-CoA(4-) + Propanoyl-CoA ⇌ 3alpha,7alpha,12alpha-trihydroxy-24-oxo-5beta-cholestan-26-oyl-CoA(4-) + CoA  (cytosol)
   Genes: WP_001342766.1 or ESOG_RS09650

11. Phosphate acetyltransferase, EC 2.3.1.8
   phosphate + Propanoyl-CoA → CoA + Propanoyl phosphate  (cytosol)
   Genes: ESOG_RS13040 or WP_000086716.1

12. Propionate kinase, EC 2.7.2.1
   ADP + Propanoyl phosphate ⇌ ATP + Propionate  (cytosol)
   Genes: (ESOG_RS13035 or WP_000095707.1 or ESOG_RS17970) or ESOG_RS17970 or ESOG_RS17970

13. Acetate Coenzyme A Ligase (ADP-Forming), EC 6.2.1.13
   ATP + CoA + Propionate → ADP + phosphate + Propanoyl-CoA  (cytosol)
   Genes: (WP_000078196.1 or ESOG_RS22290) and (ESOG_RS10995 or WP_000010270.1)

14. Acetyl Coenzyme A Synthase (Propionate), EC 6.2.1.17
   ATP + CoA + Propionate → AMP + Propanoyl-CoA + Diphosphate  (cytosol)
   Genes: ESOG_RS10995 or WP_000010270.1

15. 3-Hydroxypropionate Dehydrogenase, EC 1.1.1.59
   3-hydroxypropionate + NAD+ ⇌ H+ + 3-oxopropanoate + NADH  (cytosol)
   Genes: ESOG_RS20820

16. 3-Oxopropanoate:NADP+ oxidoreductase (decarboxylating, CoA-acetylating)
   CoA + 3-oxopropanoate + NADP+ ⇌ H+ + Malonyl-CoA + NADPH  (cytosol)
   Genes: WP_000799956.1 or ESOG_RS16535

17. Acetoacetyl Coenzyme A:Acetate Coa-Transferase, EC 6.2.1.16
   Acetoacetate + ATP + CoA → Acetoacetyl-CoA + AMP + Diphosphate  (cytosol)
   Genes: unknown gene and (ESOG_RS17325 or WP_001295492.1 or ESOG_RS07085)

18. ATP:branched-chain-fatty-acid 1-phosphotransferase
   ATP + H+ + Isobutyrate, 2-Methylpropanoate ⇌ 2-Methylpropanoyl phosphate + ADP  (cytosol)
   Genes: WP_001290322.1

19. Methylmalonyl-CoA mutase, EC 5.4.99.2
   Succinyl-CoA ⇌ (R)-methylmalonyl-CoA(5-)  (cytosol)
   Genes: ESOG_RS15025 or WP_000073244.1

Genes: ESOG_RS05335, ESOG_RS20820, ESOG_RS17325, WP_001295492.1, ESOG_RS07085, WP_000078196.1, ESOG_RS22290, ESOG_RS10995, WP_000010270.1, WP_000106758.1, WP_001290322.1, ESOG_RS23140, WP_001275849.1, ESOG_RS10990, WP_000052172.1, ESOG_RS10980, ESOG_RS10985, WP_001285909.1, ESOG_RS21980, ESOG_RS15025, WP_000073244.1, WP_000799956.1, ESOG_RS16535, ESOG_RS17965, ESOG_RS07510, ESOG_RS08385, ESOG_RS26665, ESOG_RS13035, WP_000095707.1, ESOG_RS17970, WP_001342766.1, ESOG_RS09650, ESOG_RS13040, WP_000086716.1